Biosynthesis of vancomycin group antibiotics in Geobacter sp. (strain FRC-32)
Subsystem of Path2Models BMID000000141124, a genome-scale metabolic model of Geobacter sp. (strain FRC-32). It holds 1 reaction and 2 genes.
The model assigns no subsystems; reactions are grouped by the KEGG pathway of their KEGG reaction, so a group may be only a fragment of its pathway. Arrows are two-way because the pipeline did not curate directions.

reaction | equation | compartment | EC | gene rule | PMID
dTDPglucose 4,6-hydro-lyase | H2O + dTDP-4-dehydro-6-deoxy-alpha-D-glucose <-> dTDP-alpha-D-glucose | intracellular | 4.2.1.46 | Geob_1870 or Geob_2928 | -

Genes: Geob_1870, Geob_2928